SRR9206150.asm1 (Gibbons-Lab/2021_microbiome_course_data): Metabolite Repair
Organism: an organism or community that the file does not name
8 reactions and 2 genes.
The model file names no subsystems; reactions are grouped by the subsystem or pathway that their identifiers have in BiGG, VMH, KEGG or MetaCyc, so a group may be only a fragment of its pathway.

reaction | equation | compartment | EC | gene rule | PMID
NADHHR: NADH hydratase | H2O + NADH => (R)-NADHX | cytosol | - | k141_98_74 (can also be spontaneous) | -
NADHXE: NADHX epimerase | Adenosine 5'-(3-{5-[(2S)-5-carbamoyl-2-hydroxy-3,4-dihydropyridin-1-yl]-5-deoxy-?-D-ribofuranosyl} dihydrogen diphosphate) <=> (R)-NADHX | cytosol | - | k141_90_107 | -
NADHHS: NADH hydratase | H2O + NADH => Adenosine 5'-(3-{5-[(2S)-5-carbamoyl-2-hydroxy-3,4-dihydropyridin-1-yl]-5-deoxy-?-D-ribofuranosyl} dihydrogen diphosphate) | cytosol | - | k141_98_74 (can also be spontaneous) | -
NADHXD: NADHX dehydratase | ADP + Adenosine 5'-(3-{5-[(2S)-5-carbamoyl-2-hydroxy-3,4-dihydropyridin-1-yl]-5-deoxy-?-D-ribofuranosyl} dihydrogen diphosphate) => AMP + H+ + NADH + Phosphate | cytosol | - | k141_90_107 | -
NADPHHR: NADPH hydratase | H2O + NADPH => (R)-NADPHX | cytosol | - | k141_98_74 (can also be spontaneous) | -
NADPHXE: NADPHX epimerase | (R)-NADPHX <=> (S)-NADPHX | cytosol | - | k141_90_107 | -
NADPHXD: NADPHX dehydratase | ADP + (S)-NADPHX => AMP + H+ + NADPH + Phosphate | cytosol | - | k141_90_107 | -
NADPHHS: NADPH hydratase | H2O + NADPH => (S)-NADPHX | cytosol | - | k141_98_74 (can also be spontaneous) | -

Genes: k141_98_74, k141_90_107